One subsystem of Antarctobacter_heliothermus (AuReMe/HoloInteract), a genome-scale metabolic model of Antarctobacter heliothermus: 4 reactions and 8 genes.
The model file names no subsystems; reactions are grouped by the subsystem or pathway that their identifiers have in BiGG, VMH, KEGG or MetaCyc, so a group may be only a fragment of its pathway.

- glycerone phosphate + NAD(P)H + H+ => sn-glycerol 3-phosphate + NAD(P)+ in the cytosol. sn-Glycerol-3-phosphate:NAD+ 2-oxidoreductase, encoded by BSI__Pflu_U_BE1__k141_153677_2.
- an acyl-[acyl-carrier protein] + sn-glycerol 3-phosphate => a 2-lysophosphatidate + a soluble [acyl-carrier protein] in the cytosol. Glycerol-3-phosphate O-acyltransferase, encoded by (BSI__Pflu_U_BE1__k141_185104_6) or (BSI__Pflu_U_BE1__k141_63338_1) or (BSI__Pflu_U_BE1__k141_2039_6) or (BSI__Pflu_U_BE1__k141_39026_2).
- an acyl-[acyl-carrier protein] + a 2-lysophosphatidate => a phosphatidate + a soluble [acyl-carrier protein] in the cytosol. 1-acylglycerol-3-phosphate O-acyltransferase, encoded by (BSI__Pflu_U_BE1__k141_109067_4) or (BSI__Pflu_U_BE1__k141_97971_2).
- CTP + a phosphatidate + H+ => a CDP-diacylglycerol + diphosphate in the cytosol. CDP diglyceride pyrophosphorylase, encoded by BSI__Pflu_U_BE1__k141_123684_7.

Genes: BSI__Pflu_U_BE1__k141_109067_4, BSI__Pflu_U_BE1__k141_97971_2, BSI__Pflu_U_BE1__k141_123684_7, BSI__Pflu_U_BE1__k141_185104_6, BSI__Pflu_U_BE1__k141_63338_1, BSI__Pflu_U_BE1__k141_2039_6, BSI__Pflu_U_BE1__k141_39026_2, BSI__Pflu_U_BE1__k141_153677_2

Subsystem: CDP-diacylglycerol biosynthesis II